Cardiolipin Biosynthesis CL(i-13:0/15:0/16:0/i-22:0) (SMP0680072)

Organism: Rattus norvegicus
Category: Metabolite Pathway / Metabolic
Propagated by homology from SMP0232666

Description
Cardiolipin (CL) is an important component of the inner mitochondrial membrane where it constitutes about 20% of the total lipid composition. It is essential for the optimal function of numerous enzymes that are involved in mitochondrial energy metabolism (Wikipedia). Cardiolipin biosynthesis occurs mainly in the mitochondria, but there also exists an alternative synthesis route for CDP-diacylglycerol that takes place in the endoplasmic reticulum. This second route may supplement this pathway. All membrane-localized enzymes are coloured dark green in the image. First, dihydroxyacetone phosphate (or glycerone phosphate) from glycolysis is used by the cytosolic enzyme glycerol-3-phosphate dehydrogenase [NAD(+)] to synthesize sn-glycerol 3-phosphate. Second, the mitochondrial outer membrane enzyme glycerol-3-phosphate acyltransferase esterifies an acyl-group to the sn-1 position of sn-glycerol 3-phosphate to form 1-acyl-sn-glycerol 3-phosphate (lysophosphatidic acid or LPA). Third, the enzyme 1-acyl-sn-glycerol-3-phosphate acyltransferase converts LPA into phosphatidic acid (PA or 1,2-diacyl-sn-glycerol 3-phosphate) by esterifying an acyl-group to the sn-2 position of the glycerol backbone. PA is then transferred to the inner mitochondrial membrane to continue cardiolipin synthesis. Fourth, magnesium-dependent phosphatidate cytidylyltransferase catalyzes the conversion of PA into CDP-diacylglycerol. Fifth, CDP-diacylglycerol--glycerol-3-phosphate 3-phosphatidyltransferase synthesizes phosphatidylglycerophosphate (PGP). Sixth, phosphatidylglycerophosphatase and protein-tyrosine phosphatase dephosphorylates PGP to form phosphatidylglycerol (PG). Last, cardiolipin synthase catalyzes the synthesis of cardiolipin by transferring a phosphatidyl group from a second CDP-diacylglycerol to PG. It requires a divalent metal cation cofactor.

References
PMID 15057822, PMID 22673903, PMID 15489334, PMID 15632090